One subsystem of AGORA2 Escherichia coli 90 0091, a genome-scale metabolic model of Escherichia coli 90 0091, version 2.01: 8 reactions and 7 genes.

1. (S)-3-Hydroxybutanoyl-coa[c] 3-epimerase, EC 5.1.2.3
   (S)-3-hydroxybutanoyl-CoA(4-) <-> (R)-3-hydroxybutanoyl-CoA(4-)  (cytosol)
   Genes: (BC08_RS18135 or BC08_RS26830) or (BC08_RS26830 or BC08_RS18135)

2. Acetyl-CoA:acetoacetyl-CoA transferase, reversible, EC 2.8.3.8
   Acetoacetyl-CoA + Acetate <-> Acetoacetate + Acetyl-CoA  (cytosol)
   Genes: BC08_RS13755 and BC08_RS13755

3. Acetyl-CoA:butyrate-CoA transferase, reversible, EC 2.8.3.8
   Acetate + Butanoyl-CoA <-> Acetyl-CoA + Butyrate  (cytosol)
   Genes: BC08_RS13755 and BC08_RS13755

4. glutaryl-CoA dehydrogenase, EC 1.3.8.6
   FAD + glutaryl-CoA(5-) + H+ -> crotonoyl-CoA(4-) + CO2 + FADH2  (cytosol)

5. acyl-CoA dehydrogenase (butanoyl-CoA), EC 1.3.8.1
   crotonoyl-CoA(4-) + H+ + NADH <-> Butanoyl-CoA + NAD+  (cytosol)
   Genes: BC08_RS02810

6. malate decarboxylating oxidoreductase (decarboxylating), EC 1.1.1.83
   D-Malate + NAD+ -> CO2 + NADH + Pyruvate  (cytosol)
   Genes: BC08_RS14330 and BC08_RS14330

7. succinate-semialdehyde dehydrogenase (NAD), reversible, EC 1.2.1.16, 1.2.1.24
   H2O + NAD+ + Succinic semialdehyde <-> 2 H+ + NADH + Succinate  (cytosol)
   Genes: BC08_RS12500

8. succinate-semialdehyde dehydrogenase (NADP), reversible, EC 1.2.1.16
   H2O + NADP+ + Succinic semialdehyde <-> 2 H+ + NADPH + Succinate  (cytosol)
   Genes: BC08_RS20185

Genes: BC08_RS18135, BC08_RS26830, BC08_RS13755, BC08_RS02810, BC08_RS14330, BC08_RS12500, BC08_RS20185

Subsystem: Butanoate metabolism